AGORA2 Enterococcus faecium ERV1: Thiamine metabolism
Organism: Enterococcus faecium ERV1
7 reactions and 13 genes.

reaction | equation | compartment | EC | gene rule | PMID
tRNA uracil 4-sulfurtransferase | Adenylyl-[ThiS protein] + S-sulfanylcysteine-[IscS protein] + NADPH <-> AMP + HS-[IscS protein] + NADP+ + Thiocarboxy-[ThiS protein] | cytosol | - | 1134819.3.1488_15.peg | -
thiazole phosphate synthesis | ATP + L-cysteine + 1-deoxy-D-xylulose 5-phosphate + L-tyrosine -> 4-Hydroxy-benzyl alcohol + 4-Methyl-5-(2-phosphoethyl)-thiazole + L-alanine + AMP + CO2 + H2O + H+ + Diphosphate | cytosol | - | unknown genes and (E6A31_RS02355 [WP_002295158.1] or E6A31_RS02475 [WP_002287683.1] or HMPREF1361_RS04650 or HMPREF1361_RS07270 or E6A31_RS02360 [WP_002286736.1]) | -
Thiamin Pyrophosphokinase (Ec 2.7.6.2) | ATP + Thiamin -> AMP + H+ + Thiamine diphosphate | cytosol | 2.7.6.2 | HMPREF1361_RS08725 | -
thiaminase | H2O + Thiamin -> 4-Amino-5-hydroxymethyl-2-methylpyrimidine + 4-Methyl-5-(2-hydroxyethyl)-thiazole + H+ | cytosol | 3.5.99.2 | HMPREF1361_RS11240 or nagB [WP_002287787.1] | -
hydroxymethylpyrimidine kinase (ATP) | 4-Amino-5-hydroxymethyl-2-methylpyrimidine + ATP -> 4-Amino-2-methyl-5-phosphomethylpyrimidine + ADP + H+ | cytosol | 2.7.1.49 | HMPREF1361_RS12425 | -
phosphomethylpyrimidine kinase | 4-Amino-2-methyl-5-phosphomethylpyrimidine + ATP -> 2-Methyl-4-amino-5-hydroxymethylpyrimidine diphosphate + ADP | cytosol | 2.7.4.7 | 1134819.3.2543_18.peg | -
thiamine-phosphate kinase | ATP + Thiamin monophosphate -> ADP + Thiamine diphosphate | cytosol | 2.7.4.16 | E6A31_RS01105 [WP_002288233.1] or HMPREF1361_RS07975 | -

Genes: HMPREF1361_RS12425, 1134819.3.2543_18.peg, 1134819.3.1488_15.peg, E6A31_RS02355, E6A31_RS02475, HMPREF1361_RS04650, HMPREF1361_RS07270, E6A31_RS02360, HMPREF1361_RS08725, HMPREF1361_RS11240, nagB, E6A31_RS01105, HMPREF1361_RS07975